Pathway: Metabolic pathways - Pogoniulus pusillus (red-fronted tinkerbird) (part 4 of 12)
KEGG pathway ppus01100
Organism: Pogoniulus pusillus (red-fronted tinkerbird) (Eukaryotes > Animals > Birds > other Telluraves)
Derived from the reference map by orthology, which does not show that the pathway is active here.
Only part of this genome's gene assignments is listed here.

[Triacylglycerol biosynthesis (module M00089, complete in this genome)]
3) Phosphatidate <=> 1,2-Diacyl-sn-glycerol. Phosphatidate + H2O <=> 1,2-Diacyl-sn-glycerol + Orthophosphate (R02239, EC 3.1.3.4). Catalysed by phospholipid phosphatase: PLPP1 (135173650), PLPP3 (135177252), PLPP2 (135192117); phosphatidate phosphatase LPIN: LPIN1 (135176943), LPIN2 (135178924), LPIN3 (135188086).
4) 1,2-Diacyl-sn-glycerol <=> Triacylglycerol. Triacylglycerol + CoA <=> 1,2-Diacyl-sn-glycerol + Acyl-CoA (R02251, EC 2.3.1.20). Catalysed by diacylglycerol O-acyltransferase 1: DGAT1 (135181362); diacylglycerol O-acyltransferase 2: DGAT2 (135175860), 135183797.

[UDP-GlcNAc biosynthesis, eukaryotes, Fru-6P => UDP-GlcNAc (module M00892, complete in this genome)]
1) D-Fructose 6-phosphate <=> D-Glucosamine 6-phosphate. L-Glutamine + D-Fructose 6-phosphate <=> L-Glutamate + D-Glucosamine 6-phosphate (R00768, EC 2.6.1.16). Catalysed by glutamine---fructose-6-phosphate transaminase (isomerizing): GFPT2 (135185396), GFPT1 (135192456).
2) D-Glucosamine 6-phosphate <=> N-Acetyl-D-glucosamine 6-phosphate. Acetyl-CoA + D-Glucosamine 6-phosphate <=> CoA + N-Acetyl-D-glucosamine 6-phosphate (R02058, EC 2.3.1.4). Catalysed by glucosamine-phosphate N-acetyltransferase: GNPNAT1 (135175345).
3) N-Acetyl-D-glucosamine 6-phosphate <=> N-Acetyl-alpha-D-glucosamine 1-phosphate (R08193, EC 5.4.2.3). Catalysed by phosphoacetylglucosamine mutase: PGM3 (135189177).
4) N-Acetyl-alpha-D-glucosamine 1-phosphate <=> UDP-N-acetyl-alpha-D-glucosamine. UTP + N-Acetyl-alpha-D-glucosamine 1-phosphate <=> Diphosphate + UDP-N-acetyl-alpha-D-glucosamine (R00416, EC 2.7.7.23). Catalysed by UDP-N-acetylglucosamine/UDP-N-acetylgalactosamine diphosphorylase: UAP1 (135177350).

[Proline metabolism (module M00972, complete in this genome)]
1) L-Ornithine <=> L-Glutamate 5-semialdehyde. L-Ornithine + 2-Oxoglutarate <=> L-Glutamate 5-semialdehyde + L-Glutamate (R00667, EC 2.6.1.13). Catalysed by ornithine--oxo-acid transaminase: OAT (135188642).
2) L-Glutamate 5-semialdehyde <=> (S)-1-Pyrroline-5-carboxylate. L-Glutamate 5-semialdehyde <=> (S)-1-Pyrroline-5-carboxylate + H2O (R03314). Non-enzymatic.
3) (S)-1-Pyrroline-5-carboxylate <=> L-Proline. L-Proline + NAD+ <=> (S)-1-Pyrroline-5-carboxylate + NADH + H+ (R01248, EC 1.5.1.2). Catalysed by pyrroline-5-carboxylate reductase: PYCR1 (135179253), PYCR3 (135181334). Alternatively: L-Proline + NADP+ <=> (S)-1-Pyrroline-5-carboxylate + NADPH + H+ (R01251, EC 1.5.1.2). Catalysed by pyrroline-5-carboxylate reductase: PYCR1, PYCR3.
4) L-Proline <=> (S)-1-Pyrroline-5-carboxylate. L-Proline + Quinone <=> (S)-1-Pyrroline-5-carboxylate + Hydroquinone (R01253, EC 1.5.5.2). Catalysed by proline dehydrogenase: PRODH (135188699).

[GPI-anchor remodeling (module M00983, complete in this genome)]
1) C22970 <=> C22971. C22970 + H2O <=> C22971 + Hexadecanoic acid (R13398, EC 3.-.-.-). Catalysed by GPI inositol-deacylase: PGAP1 (135183573).
2) C22971 <=> C22963. C22971 + H2O <=> C22963 + Ethanolamine phosphate (R13399, EC 3.1.-.-). Catalysed by ethanolamine phosphate phosphodiesterase: MPPE1 (135178878).
3) C22963 <=> C22964. C22963 + H2O <=> C22964 + Unsaturated fatty acid (R13394, EC 3.1.1.-). Catalysed by post-GPI attachment to proteins factor 3: PGAP3 (135191888).
4) C22964 <=> C22965. C22964 + Stearoyl-CoA <=> C22965 + CoA (R13396, EC 2.3.1.-). Catalysed by post-GPI attachment to proteins factor 2: PGAP2 (135175815).

[Serine biosynthesis, glycerate-3P => serine (module M00020, complete in this genome)]
1) 3-Phospho-D-glycerate <=> 3-Phosphonooxypyruvate. 3-Phospho-D-glycerate + NAD+ <=> 3-Phosphonooxypyruvate + NADH + H+ (R01513, EC 1.1.1.95). Catalysed by D-3-phosphoglycerate dehydrogenase / 2-oxoglutarate reductase: PHGDH (135177361).
2) 3-Phosphonooxypyruvate <=> O-Phospho-L-serine. O-Phospho-L-serine + 2-Oxoglutarate <=> 3-Phosphonooxypyruvate + L-Glutamate (R04173, EC 2.6.1.52). Catalysed by phosphoserine aminotransferase: PSAT1 (135173457).
3) O-Phospho-L-serine <=> L-Serine. O-Phospho-L-serine + H2O <=> L-Serine + Orthophosphate (R00582, EC 3.1.3.3). Catalysed by phosphoserine phosphatase: PSPH (135187292).

[GABA (gamma-Aminobutyrate) shunt (module M00027, complete in this genome)]
1) L-Glutamate <=> 4-Aminobutanoate. L-Glutamate <=> 4-Aminobutanoate + CO2 (R00261, EC 4.1.1.15). Catalysed by glutamate decarboxylase: GAD2 (135185703), GAD1 (135185934).
2) 4-Aminobutanoate <=> Succinate semialdehyde. 4-Aminobutanoate + 2-Oxoglutarate <=> Succinate semialdehyde + L-Glutamate (R01648, EC 2.6.1.19). Catalysed by 4-aminobutyrate aminotransferase / (S)-3-amino-2-methylpropionate transaminase: ABAT (135180543).
3) Succinate semialdehyde <=> Succinate. Succinate semialdehyde + NAD+ + H2O <=> Succinate + NADH + H+ (R00713, EC 1.2.1.24). Catalysed by succinate-semialdehyde dehydrogenase: ALDH5A1 (135184883).

[C10-C20 isoprenoid biosynthesis, non-plant eukaryotes (module M00367, complete in this genome)]
1) Dimethylallyl diphosphate + Isopentenyl diphosphate <=> Geranyl diphosphate. Dimethylallyl diphosphate + Isopentenyl diphosphate <=> Diphosphate + Geranyl diphosphate (R01658, EC 2.5.1.1). Catalysed by farnesyl diphosphate synthase: FDPS (135192768); geranylgeranyl diphosphate synthase, type III: GGPS1 (135183507).
2) Geranyl diphosphate + Isopentenyl diphosphate <=> trans,trans-Farnesyl diphosphate. Geranyl diphosphate + Isopentenyl diphosphate <=> Diphosphate + trans,trans-Farnesyl diphosphate (R02003, EC 2.5.1.10). Catalysed by farnesyl diphosphate synthase: FDPS; geranylgeranyl diphosphate synthase, type III: GGPS1.
3) trans,trans-Farnesyl diphosphate + Isopentenyl diphosphate <=> Geranylgeranyl diphosphate. trans,trans-Farnesyl diphosphate + Isopentenyl diphosphate <=> Diphosphate + Geranylgeranyl diphosphate (R02061, EC 2.5.1.29). Catalysed by geranylgeranyl diphosphate synthase, type III: GGPS1.

[Inositol phosphate metabolism, Ins(1,3,4)P3 => phytate (module M00132, complete in this genome)]
1) 1D-myo-Inositol 1,3,4-trisphosphate <=> 1D-myo-Inositol 1,3,4,6-tetrakisphosphate. ATP + 1D-myo-Inositol 1,3,4-trisphosphate <=> ADP + 1D-myo-Inositol 1,3,4,6-tetrakisphosphate (R03429, EC 2.7.1.159). Catalysed by inositol-1,3,4-trisphosphate 5/6-kinase / inositol-tetrakisphosphate 1-kinase: ITPK1 (135174871).
2) 1D-myo-Inositol 1,3,4,6-tetrakisphosphate <=> 1D-myo-Inositol 1,3,4,5,6-pentakisphosphate. ATP + 1D-myo-Inositol 1,3,4,6-tetrakisphosphate <=> ADP + 1D-myo-Inositol 1,3,4,5,6-pentakisphosphate (R03478, EC 2.7.1.140). Catalysed by inositol-polyphosphate multikinase: IPMK (135176189).
3) 1D-myo-Inositol 1,3,4,5,6-pentakisphosphate <=> Phytic acid. Phytic acid + ADP <=> 1D-myo-Inositol 1,3,4,5,6-pentakisphosphate + ATP (R05202, EC 2.7.1.158). Catalysed by inositol-pentakisphosphate 2-kinase: IPPK (135182362).

[Glycosaminoglycan biosynthesis, chondroitin sulfate backbone (module M00058, complete in this genome)]
1) (Gal)2 (GlcA)1 (Xyl)1 (Ser)1 <=> (Gal)2 (GalNAc)1 (GlcA)1 (Xyl)1 (Ser)1. UDP-N-acetyl-D-galactosamine + G00157 <=> UDP + G00158 (R05929, EC 2.4.1.174). Catalysed by chondroitin sulfate N-acetylgalactosaminyltransferase 1/2: CSGALNACT2 (135176359), CSGALNACT1 (135178053).
2) (Gal)2 (GalNAc)1 (GlcA)1 (Xyl)1 (Ser)1 <=> (Gal)2 (GalNAc)1 (GlcA)2 (Xyl)1 (Ser)1. UDP-D-glucuronate + G00158 <=> UDP + G00159 (R05931, EC 2.4.1.226). Catalysed by chondroitin polymerizing factor: CHPF (135186585); chondroitin polymerizing factor 2: CHPF2 (135185681); chondroitin sulfate synthase: CHSY3 (135173318), CHSY1 (135183127).
3) (Gal)2 (GalNAc)1 (GlcA)2 (Xyl)1 (Ser)1 <=> (Gal)2 (GalNAc)2 (GlcA)2 (Xyl)1 (Ser)1. UDP-N-acetyl-D-galactosamine + G00159 <=> UDP + G00160 (R05932, EC 2.4.1.175). Catalysed by chondroitin polymerizing factor: CHPF; chondroitin sulfate synthase: CHSY3, CHSY1.

[Glycosaminoglycan biosynthesis, heparan sulfate backbone (module M00059, complete in this genome)]
1) (Gal)2 (GlcA)1 (Xyl)1 (Ser)1 <=> (Gal)2 (GlcA)1 (GlcNAc)1 (Xyl)1 (Ser)1. UDP-N-acetyl-D-glucosamine + G00157 <=> UDP + G00162 (R05930, EC 2.4.1.223). Catalysed by alpha-1,4-N-acetylglucosaminyltransferase EXTL2: EXTL2 (135177291); alpha-1,4-N-acetylglucosaminyltransferase EXTL3: EXTL3 (135177027).
2) (Gal)2 (GlcA)1 (GlcNAc)1 (Xyl)1 (Ser)1 <=> (Gal)2 (GlcA)2 (GlcNAc)1 (Xyl)1 (Ser)1. UDP-D-glucuronate + G00162 <=> UDP + G00163 (R05935, EC 2.4.1.225). Catalysed by glucuronyl/N-acetylglucosaminyl transferase EXT1: EXT1 (135181208), EXTL1 (135190941); glucuronyl/N-acetylglucosaminyl transferase EXT2: EXT2 (135180185).
3) (Gal)2 (GlcA)2 (GlcNAc)1 (Xyl)1 (Ser)1 <=> (Gal)2 (GlcA)2 (GlcNAc)2 (Xyl)1 (Ser)1. UDP-N-acetyl-D-glucosamine + G00163 <=> UDP + G00164 (R05936, EC 2.4.1.224). Catalysed by alpha-1,4-N-acetylglucosaminyltransferase EXTL3: EXTL3.

[Creatine pathway (module M00047, complete in this genome)]
1) L-Arginine <=> Guanidinoacetate. L-Arginine + Glycine <=> L-Ornithine + Guanidinoacetate (R00565, EC 2.1.4.1). Catalysed by glycine amidinotransferase: GATM (135182707).
2) Guanidinoacetate <=> Creatine. S-Adenosyl-L-methionine + Guanidinoacetate <=> S-Adenosyl-L-homocysteine + Creatine (R01883, EC 2.1.1.2). Catalysed by guanidinoacetate N-methyltransferase: GAMT (135192024).
3) Creatine <=> Phosphocreatine. ATP + Creatine <=> ADP + Phosphocreatine (R01881, EC 2.7.3.2). Catalysed by creatine kinase: CKMT1A (135183028), CKB (135187734), CKMT2 (135193237).
4) Phosphocreatine <=> Creatinine. Phosphocreatine <=> Creatinine + Orthophosphate (R07420). Non-enzymatic.

[Proline biosynthesis, glutamate => proline (module M00015, complete in this genome)]
1) L-Glutamate <=> L-Glutamyl 5-phosphate. ATP + L-Glutamate <=> ADP + L-Glutamyl 5-phosphate (R00239, EC 2.7.2.11). Catalysed by delta-1-pyrroline-5-carboxylate synthetase: ALDH18A1 (135188621).
2) L-Glutamyl 5-phosphate <=> L-Glutamate 5-semialdehyde. L-Glutamate 5-semialdehyde + Orthophosphate + NADP+ <=> L-Glutamyl 5-phosphate + NADPH + H+ (R03313, EC 1.2.1.41). Catalysed by delta-1-pyrroline-5-carboxylate synthetase: ALDH18A1.
3) L-Glutamate 5-semialdehyde <=> (S)-1-Pyrroline-5-carboxylate. L-Glutamate 5-semialdehyde <=> (S)-1-Pyrroline-5-carboxylate + H2O (R03314). Non-enzymatic.
4) (S)-1-Pyrroline-5-carboxylate <=> L-Proline. Reaction R01251 (PYCR1, PYCR3), as in step 3 of module M00972.

[Acylglycerol degradation (module M00098, complete in this genome)]
1) Triacylglycerol <=> 1,2-Diacyl-sn-glycerol. Triacylglycerol + H2O <=> 1,2-Diacyl-sn-glycerol + Fatty acid (R02250, EC 3.1.1.3). Catalysed by bile salt-stimulated lipase: CEL (135190035); pancreatic triacylglycerol lipase: 135175781; patatin-like phospholipase domain-containing protein 2: PNPLA2 (135185919), 135187696; hepatic triacylglycerol lipase: LIPC (135182917); endothelial lipase: LIPG (135173408).
2) 1,2-Diacyl-sn-glycerol <=> 1-Acylglycerol. 1,2-Diacyl-sn-glycerol + H2O <=> 1-Acylglycerol + Fatty acid (R02687, EC 3.1.1.3). Catalysed by bile salt-stimulated lipase: CEL; pancreatic triacylglycerol lipase: 135175781; patatin-like phospholipase domain-containing protein 2: PNPLA2, 135187696; hepatic triacylglycerol lipase: LIPC; endothelial lipase: LIPG.
3) 1-Acylglycerol <=> Glycerol. 1-Acylglycerol + H2O <=> Glycerol + Fatty acid (R01351, EC 3.1.1.23). Catalysed by acylglycerol lipase: MGLL (135182565).

[Propanoyl-CoA metabolism, propanoyl-CoA => succinyl-CoA (module M00741, complete in this genome)]
1) Propanoyl-CoA <=> (S)-Methylmalonyl-CoA. ATP + Propanoyl-CoA + HCO3- <=> ADP + Orthophosphate + (S)-Methylmalonyl-CoA (R01859, EC 6.4.1.3). Catalysed by propionyl-CoA carboxylase alpha subunit: PCCA (135175545); propionyl-CoA carboxylase beta subunit: PCCB (135187030).
2) (S)-Methylmalonyl-CoA <=> (R)-Methylmalonyl-CoA. (R)-Methylmalonyl-CoA <=> (S)-Methylmalonyl-CoA (R02765, EC 5.1.99.1). Catalysed by methylmalonyl-CoA/ethylmalonyl-CoA epimerase: MCEE (135182893).
3) (R)-Methylmalonyl-CoA <=> Succinyl-CoA (R00833, EC 5.4.99.2). Catalysed by methylmalonyl-CoA mutase: MMUT (135176645).

[Betaine biosynthesis, choline => betaine (module M00555, complete in this genome)]
1) Choline <=> Betaine aldehyde. Choline + Acceptor <=> Betaine aldehyde + Reduced acceptor (R01025, EC 1.1.99.1). Catalysed by choline dehydrogenase: CHDH (135182511).
2) Betaine aldehyde <=> Betaine. Betaine aldehyde + NAD+ + H2O <=> Betaine + NADH + 2 H+ (R02565, EC 1.2.1.8). Catalysed by aldehyde dehydrogenase family 7 member A1: ALDH7A1 (135193223). Alternatively: Betaine aldehyde + NADP+ + H2O <=> Betaine + NADPH + 2 H+ (R02566, EC 1.2.1.8). Catalysed by aldehyde dehydrogenase family 7 member A1: ALDH7A1.

[Phosphatidylcholine (PC) biosynthesis, choline => PC (module M00090, complete in this genome)]
1) Choline <=> Choline phosphate. ATP + Choline <=> ADP + Choline phosphate (R01021, EC 2.7.1.32). Catalysed by choline/ethanolamine kinase: CHKB (135174783), CHKA (135185910).
2) Choline phosphate <=> CDP-choline. CTP + Choline phosphate <=> Diphosphate + CDP-choline (R01890, EC 2.7.7.15). Catalysed by choline-phosphate cytidylyltransferase: PCYT1B (135179893), PCYT1A (135186916).
3) CDP-choline <=> Phosphatidylcholine. CDP-choline + 1,2-Diacyl-sn-glycerol <=> CMP + Phosphatidylcholine (R01321, EC 2.7.8.2). Catalysed by diacylglycerol cholinephosphotransferase: CHPT1 (135181936); choline/ethanolamine phosphotransferase: CEPT1 (135191553).

[Phosphatidylcholine (PC) biosynthesis, PE => PC (module M00091, complete in this genome)]
1) Phosphatidylethanolamine <=> Phosphatidyl-N-methylethanolamine. S-Adenosyl-L-methionine + Phosphatidylethanolamine <=> S-Adenosyl-L-homocysteine + Phosphatidyl-N-methylethanolamine (R02056, EC 2.1.1.17). Catalysed by phosphatidylethanolamine/phosphatidyl-N-methylethanolamine N-methyltransferase: PEMT (135180807).
2) Phosphatidyl-N-methylethanolamine <=> Phosphatidyl-N-dimethylethanolamine. S-Adenosyl-L-methionine + Phosphatidyl-N-methylethanolamine <=> S-Adenosyl-L-homocysteine + Phosphatidyl-N-dimethylethanolamine (R03424, EC 2.1.1.71). Catalysed by phosphatidylethanolamine/phosphatidyl-N-methylethanolamine N-methyltransferase: PEMT.
3) Phosphatidyl-N-dimethylethanolamine <=> Phosphatidylcholine. S-Adenosyl-L-methionine + Phosphatidyl-N-dimethylethanolamine <=> S-Adenosyl-L-homocysteine + Phosphatidylcholine (R01320, EC 2.1.1.71). Catalysed by phosphatidylethanolamine/phosphatidyl-N-methylethanolamine N-methyltransferase: PEMT.

[Phosphatidylethanolamine (PE) biosynthesis, ethanolamine => PE (module M00092, complete in this genome)]
1) Ethanolamine <=> Ethanolamine phosphate. ATP + Ethanolamine <=> ADP + Ethanolamine phosphate (R01468, EC 2.7.1.82). Catalysed by ethanolamine kinase: ETNK1 (135182129), ETNK2 (135191315); choline/ethanolamine kinase: CHKB, CHKA.
2) Ethanolamine phosphate <=> CDP-ethanolamine. CTP + Ethanolamine phosphate <=> Diphosphate + CDP-ethanolamine (R02038, EC 2.7.7.14). Catalysed by ethanolamine-phosphate cytidylyltransferase: PCYT2 (135179251).
3) CDP-ethanolamine <=> Phosphatidylethanolamine. CDP-ethanolamine + 1,2-Diacyl-sn-glycerol <=> CMP + Phosphatidylethanolamine (R02057, EC 2.7.8.1). Catalysed by ethanolaminephosphotransferase: SELENOI (135176994), 135189911; choline/ethanolamine phosphotransferase: CEPT1.

[Glycogen biosynthesis, glucose-1P => glycogen/starch (module M00854, complete in this genome)]
1) D-Glucose 1-phosphate <=> UDP-glucose. Reaction R00289 (UGP2), as in step 1 of module M00129.
2) UDP-glucose <=> Amylose. UDP-glucose + Amylose <=> UDP + Amylose (R00292, EC 2.4.1.11). Catalysed by glycogen synthase: GYS2 (135182118); glycogenin: GYG2 (135175206), GYG1 (135187127).
3) From the substrate of step 1: D-Glucose 1-phosphate <=> ADP-glucose. Reaction R00948.
4) ADP-glucose <=> Amylose. Reaction R02421.
5) Amylose <=> Starch (R02110, EC 2.4.1.18). Catalysed by 1,4-alpha-glucan branching enzyme: GBE1 (135180091).

[Lipoic acid biosynthesis, animals and bacteria, octanoyl-ACP => dihydrolipoyl-H => dihydrolipoyl-E2 (module M00883, complete in this genome)]
1) Octanoyl-[acp] <=> [Glycine cleavage system H]-N6-octanoyl-L-lysine. Octanoyl-[acp] + Glycine cleavage system H <=> [Glycine cleavage system H]-N6-octanoyl-L-lysine + Acyl-carrier protein (R12428, EC 2.3.1.181). Catalysed by lipoyl(octanoyl) transferase 2: LIPT2 (135175801).
2) [Glycine cleavage system H]-N6-octanoyl-L-lysine <=> Dihydrolipoylprotein. [Glycine cleavage system H]-N6-octanoyl-L-lysine + [Fe-S] cluster scaffold protein carrying a [4Fe-4S]2+ cluster + 2 S-Adenosyl-L-methionine + 2 Reduced [2Fe-2S] ferredoxin + 8 H+ <=> Dihydrolipoylprotein + [Fe-S] cluster scaffold protein + 2 Hydrogen sulfide + 4 Fe2+ + 2 L-Methionine + 2 5'-Deoxyadenosine + 2 Oxidized [2Fe-2S] ferredoxin (R12424, EC 2.8.1.8). Catalysed by lipoyl synthase: LIAS (135178315).
3) Dihydrolipoylprotein <=> Enzyme N6-(dihydrolipoyl)lysine. Dihydrolipoylprotein + Lipoyl-carrier protein E2 <=> Glycine cleavage system H + Enzyme N6-(dihydrolipoyl)lysine (R12432, EC 2.3.1.204). Catalysed by lipoyltransferase 1: LIPT1 (135175443).

[Betaine metabolism, animals, betaine => glycine (module M00974, complete in this genome)]
1) Betaine <=> N,N-Dimethylglycine. Betaine + L-Homocysteine <=> N,N-Dimethylglycine + L-Methionine (R02821, EC 2.1.1.5). Catalysed by betaine-homocysteine S-methyltransferase: 135193086.
2) N,N-Dimethylglycine <=> Sarcosine. N,N-Dimethylglycine + Tetrahydrofolate + Electron-transferring flavoprotein <=> Sarcosine + 5,10-Methylenetetrahydrofolate + Reduced electron-transferring flavoprotein (R01565, EC 1.5.8.4). Catalysed by dimethylglycine dehydrogenase: DMGDH (135193220).
3) Sarcosine <=> Glycine. Sarcosine + Tetrahydrofolate + Electron-transferring flavoprotein <=> Glycine + 5,10-Methylenetetrahydrofolate + Reduced electron-transferring flavoprotein (R00611, EC 1.5.8.3). Catalysed by sarcosine dehydrogenase: SARDH (135190155).

[GDP-Man biosynthesis, Man => GDP-Man (module M01015, complete in this genome)]
1) D-Mannose <=> D-Mannose 6-phosphate. ATP + D-Mannose <=> ADP + D-Mannose 6-phosphate (R01326, EC 2.7.1.1). Catalysed by hexokinase: HK1.
2) D-Mannose 6-phosphate <=> D-Mannose 1-phosphate (R01818, EC 5.4.2.8). Catalysed by phosphomannomutase: PMM2 (135180546), PMM1 (135181780).
3) D-Mannose 1-phosphate <=> GDP-mannose. GTP + D-Mannose 1-phosphate <=> Diphosphate + GDP-mannose (R00885, EC 2.7.7.13). Catalysed by mannose-1-phosphate guanylyltransferase: GMPPB (135182370), GMPPA (135186613).

[Lactosylceramide biosynthesis (module M00066, complete in this genome)]
1) N-Acylsphingosine <=> Glucosylceramide. UDP-glucose + N-Acylsphingosine <=> UDP + Glucosylceramide (R01497, EC 2.4.1.80). Catalysed by ceramide glucosyltransferase: UGCG (135173317).
2) Glucosylceramide <=> Lactosylceramide. Glucosylceramide + UDP-alpha-D-galactose <=> Lactosylceramide + UDP (R03354, EC 2.4.1.274). Catalysed by beta-1,4-galactosyltransferase 6: B4GALT6 (135189803); beta-1,4-galactosyltransferase 5: B4GALT5 (135188544).

[Glutathione biosynthesis, glutamate => glutathione (module M00118, complete in this genome)]
1) L-Glutamate <=> gamma-L-Glutamyl-L-cysteine. ATP + L-Glutamate + L-Cysteine <=> ADP + Orthophosphate + gamma-L-Glutamyl-L-cysteine (R00894, EC 6.3.2.2). Catalysed by glutamate---cysteine ligase catalytic subunit: GCLC (135176659); glutamate---cysteine ligase regulatory subunit: GCLM (135177683).
2) gamma-L-Glutamyl-L-cysteine <=> Glutathione. ATP + gamma-L-Glutamyl-L-cysteine + Glycine <=> ADP + Orthophosphate + Glutathione (R00497, EC 6.3.2.3). Catalysed by glutathione synthase: GSS (135188280).

[Sphingosine degradation (module M00100, complete in this genome)]
1) Sphingosine <=> Sphingosine 1-phosphate. Sphingosine + ATP <=> Sphingosine 1-phosphate + ADP (R01926, EC 2.7.1.91). Catalysed by sphingosine kinase: SPHK1 (135179310).
2) Sphingosine 1-phosphate <=> Ethanolamine phosphate. Sphingosine 1-phosphate <=> Ethanolamine phosphate + Hexadecenal (R06516, EC 4.1.2.27). Catalysed by sphinganine-1-phosphate aldolase: SGPL1 (135176214).

[Glycosphingolipid biosynthesis, globo-series, LacCer => Gb4Cer (module M00068, complete in this genome)]
1) Lactosylceramide <=> Globotriaosylceramide. UDP-D-galactose + Lactosylceramide <=> UDP + Globotriaosylceramide (R05960, EC 2.4.1.228). Catalysed by lactosylceramide 4-alpha-galactosyltransferase: A4GALT (135187773).
2) Globotriaosylceramide <=> Globoside. UDP-N-acetyl-D-galactosamine + Globotriaosylceramide <=> UDP + Globoside (R05962, EC 2.4.1.79). Catalysed by galactosylgalactosylglucosylceramide beta-D-acetylgalactosaminyltransferase: B3GALNT1 (135180492).

[Glycosphingolipid biosynthesis, lacto-series, LacCer => Lc4Cer (module M00070, complete in this genome)]
1) Lactosylceramide <=> Lc3Cer. UDP-N-acetyl-D-glucosamine + Lactosylceramide <=> UDP + Lc3Cer (R05971, EC 2.4.1.206). Catalysed by beta-1,3-N-acetylglucosaminyltransferase 5: B3GNT5 (135187091).
2) Lc3Cer <=> Lc4Cer. UDP-D-galactose + Lc3Cer <=> UDP + Lc4Cer (R06006, EC 2.4.1.86). Catalysed by beta-1,3-galactosyltransferase 5: B3GALT5 (135180195); beta-1,3-galactosyltransferase 1: B3GALT1 (135186155); beta-1,3-galactosyltransferase 2: B3GALT2 (135177336).

[Glycogen degradation, glycogen => glucose-6P (module M00855, complete in this genome)]
1) Starch <=> D-Glucose 1-phosphate. Starch + Orthophosphate <=> Amylose + D-Glucose 1-phosphate (R02111, EC 2.4.1.1). Catalysed by glycogen phosphorylase: PYGL (135175278), PYGB (135186699); glycogen debranching enzyme: AGL (135177413).
2) D-Glucose 1-phosphate <=> D-Glucose 6-phosphate (R08639, EC 5.4.2.2). Catalysed by phosphoglucomutase: PGM1 (135177284).

[GDP-L-Fuc biosynthesis, GDP-Man => GDP-L-Fuc (module M01016, complete in this genome)]
1) GDP-mannose <=> GDP-4-dehydro-6-deoxy-D-mannose. GDP-mannose <=> GDP-4-dehydro-6-deoxy-D-mannose + H2O (R00888, EC 4.2.1.47). Catalysed by GDPmannose 4,6-dehydratase: GMDS (135184895).
2) GDP-4-dehydro-6-deoxy-D-mannose <=> GDP-L-fucose. GDP-L-fucose + NADP+ <=> GDP-4-dehydro-6-deoxy-D-mannose + NADPH + H+ (R05692, EC 1.1.1.271). Catalysed by GDP-L-fucose synthase: GFUS (135181335).

[Bile acid biosynthesis, cholesterol => cholate/chenodeoxycholate (module M00104, partly present)]
1) Cholesterol <=> 7alpha-Hydroxycholesterol. Cholesterol + Oxygen + [Reduced NADPH---hemoprotein reductase] <=> 7alpha-Hydroxycholesterol + [Oxidized NADPH---hemoprotein reductase] + H2O (R01463, EC 1.14.14.23). Catalysed by cholesterol 7alpha-monooxygenase: 135189766.
2) 7alpha-Hydroxycholesterol <=> 7alpha-Hydroxycholest-4-en-3-one. 7alpha-Hydroxycholesterol + NAD+ <=> 7alpha-Hydroxycholest-4-en-3-one + NADH + H+ (R04263, EC 1.1.1.181). Catalysed by cholest-5-ene-3beta,7alpha-diol 3beta-dehydrogenase: HSD3B7 (135187743).
3) 7alpha-Hydroxycholest-4-en-3-one <=> 4-Cholesten-7alpha,12alpha-diol-3-one. 7alpha-Hydroxycholest-4-en-3-one + [Reduced NADPH---hemoprotein reductase] + Oxygen <=> 4-Cholesten-7alpha,12alpha-diol-3-one + [Oxidized NADPH---hemoprotein reductase] + H2O (R04826, EC 1.14.14.139). Catalysed by sterol 12-alpha-hydroxylase: 135185795.
4) 4-Cholesten-7alpha,12alpha-diol-3-one <=> 7alpha,12alpha-Dihydroxy-5beta-cholestan-3-one. 7alpha,12alpha-Dihydroxy-5beta-cholestan-3-one + NADP+ <=> 4-Cholesten-7alpha,12alpha-diol-3-one + NADPH + H+ (R04823, EC 1.3.1.3). Catalysed by 3-oxo-5-beta-steroid 4-dehydrogenase: AKR1D1 (135181945).
5) 7alpha,12alpha-Dihydroxy-5beta-cholestan-3-one <=> 3alpha,7alpha,12alpha-Trihydroxy-5beta-cholestane. Reaction R04824 or R04825.
6) 3alpha,7alpha,12alpha-Trihydroxy-5beta-cholestane <=> 3alpha,7alpha,12alpha,26-Tetrahydroxy-5beta-cholestane. 3alpha,7alpha,12alpha-Trihydroxy-5beta-cholestane + Oxygen + 2 H+ + 2 Reduced adrenal ferredoxin <=> 3alpha,7alpha,12alpha,26-Tetrahydroxy-5beta-cholestane + H2O + 2 Oxidized adrenal ferredoxin (R04807, EC 1.14.15.15). Catalysed by cholestanetriol 26-monooxygenase: 135186882.
7) 3alpha,7alpha,12alpha,26-Tetrahydroxy-5beta-cholestane <=> 3alpha,7alpha,12alpha-Trihydroxy-5beta-cholestan-26-al (R08759, EC 1.14.15.15). Catalysed by cholestanetriol 26-monooxygenase: 135186882.
8) 3alpha,7alpha,12alpha-Trihydroxy-5beta-cholestan-26-al <=> 3alpha,7alpha,12alpha-Trihydroxy-5beta-cholestanoate. 3alpha,7alpha,12alpha-Trihydroxy-5beta-cholestan-26-al + Oxygen + 2 H+ + 2 Reduced adrenal ferredoxin <=> 3alpha,7alpha,12alpha-Trihydroxy-5beta-cholestanoate + H2O + 2 Oxidized adrenal ferredoxin (R08761, EC 1.14.15.15). Catalysed by cholestanetriol 26-monooxygenase: 135186882.
9) 3alpha,7alpha,12alpha-Trihydroxy-5beta-cholestanoate <=> (25R)-3alpha,7alpha,12alpha-Trihydroxy-5beta-cholestan-26-oyl-CoA. Reaction R08733.
10) (25R)-3alpha,7alpha,12alpha-Trihydroxy-5beta-cholestan-26-oyl-CoA <=> (25S)-3alpha,7alpha,12alpha-Trihydroxy-5beta-cholestan-26-oyl-CoA (R08734, EC 5.1.99.4). Catalysed by alpha-methylacyl-CoA racemase: AMACR (135193090).
11) (25S)-3alpha,7alpha,12alpha-Trihydroxy-5beta-cholestan-26-oyl-CoA <=> (24E)-3alpha,7alpha,12alpha-Trihydroxy-5beta-cholest-24-enoyl-CoA. Reaction R08735 (ACOX2), as in step 1 of module M00862.
12) (24E)-3alpha,7alpha,12alpha-Trihydroxy-5beta-cholest-24-enoyl-CoA <=> (24R,25R)-3alpha,7alpha,12alpha,24-Tetrahydroxy-5beta-cholestanoyl-CoA. Reaction R04813 (HSD17B4), as in step 2 of module M00862.
13) (24R,25R)-3alpha,7alpha,12alpha,24-Tetrahydroxy-5beta-cholestanoyl-CoA <=> 3alpha,7alpha,12alpha-Trihydroxy-5beta-24-oxocholestanoyl-CoA. Reaction R04812 (HSD17B4), as in step 3 of module M00862.
14) 3alpha,7alpha,12alpha-Trihydroxy-5beta-24-oxocholestanoyl-CoA <=> Choloyl-CoA. Reaction R03719 (SCP2), as in step 4 of module M00862.
15) Choloyl-CoA <=> Cholic acid. Choloyl-CoA + H2O <=> Cholic acid + CoA (R07296, EC 3.1.2.27). Catalysed by bile acid-CoA:amino acid N-acyltransferase: 135186006; acyl-CoA thioesterase 8: ACOT8 (135188143).
16) From the product of step 2: 7alpha-Hydroxycholest-4-en-3-one <=> 7alpha-Hydroxy-5beta-cholestan-3-one. 7alpha-Hydroxy-5beta-cholestan-3-one + NADP+ <=> 7alpha-Hydroxycholest-4-en-3-one + NADPH + H+ (R04817, EC 1.3.1.3). Catalysed by 3-oxo-5-beta-steroid 4-dehydrogenase: AKR1D1.
17) 7alpha-Hydroxy-5beta-cholestan-3-one <=> 3alpha,7alpha-Dihydroxy-5beta-cholestane. Reaction R04818 or R04819.
18) 3alpha,7alpha-Dihydroxy-5beta-cholestane <=> 3alpha,7alpha,26-Trihydroxy-5beta-cholestane. 3alpha,7alpha-Dihydroxy-5beta-cholestane + Oxygen + 2 H+ + 2 Reduced adrenal ferredoxin <=> 3alpha,7alpha,26-Trihydroxy-5beta-cholestane + H2O + 2 Oxidized adrenal ferredoxin (R04806, EC 1.14.15.15). Catalysed by cholestanetriol 26-monooxygenase: 135186882.
19) 3alpha,7alpha,26-Trihydroxy-5beta-cholestane <=> 3alpha,7alpha-Dihydroxy-5beta-cholestan-26-al (R08758, EC 1.14.15.15). Catalysed by cholestanetriol 26-monooxygenase: 135186882.
20) 3alpha,7alpha-Dihydroxy-5beta-cholestan-26-al <=> 3alpha,7alpha-Dihydroxy-5beta-cholestanate. 3alpha,7alpha-Dihydroxy-5beta-cholestan-26-al + Oxygen + 2 H+ + 2 Reduced adrenal ferredoxin <=> 3alpha,7alpha-Dihydroxy-5beta-cholestanate + H2O + 2 Oxidized adrenal ferredoxin (R08760, EC 1.14.15.15). Catalysed by cholestanetriol 26-monooxygenase: 135186882.
21) 3alpha,7alpha-Dihydroxy-5beta-cholestanate <=> (25R)-3alpha,7alpha-Dihydroxy-5beta-cholestanoyl-CoA. Reaction R08738.
22) (25R)-3alpha,7alpha-Dihydroxy-5beta-cholestanoyl-CoA <=> (25S)-3alpha,7alpha-Dihydroxy-5beta-cholestanoyl-CoA (R08739, EC 5.1.99.4). Catalysed by alpha-methylacyl-CoA racemase: AMACR.
23) (25S)-3alpha,7alpha-Dihydroxy-5beta-cholestanoyl-CoA <=> (24E)-3alpha,7alpha-Dihydroxy-5beta-cholest-24-enoyl-CoA. Reaction R08740 (ACOX2), as in step 5 of module M00862.
24) (24E)-3alpha,7alpha-Dihydroxy-5beta-cholest-24-enoyl-CoA <=> (24R,25R)-3alpha,7alpha,24-Trihydroxy-5beta-cholestanoyl-CoA. Reaction R04809 (HSD17B4), as in step 6 of module M00862.
25) (24R,25R)-3alpha,7alpha,24-Trihydroxy-5beta-cholestanoyl-CoA <=> 3alpha,7alpha-Dihydroxy-5beta-24-oxocholestanoyl-CoA. Reaction R04810 (HSD17B4), as in step 7 of module M00862.
26) 3alpha,7alpha-Dihydroxy-5beta-24-oxocholestanoyl-CoA <=> Chenodeoxycholoyl-CoA. Reaction R04811 (SCP2), as in step 8 of module M00862.
27) Chenodeoxycholoyl-CoA <=> Chenodeoxycholate. Chenodeoxycholate + CoA <=> Chenodeoxycholoyl-CoA + H2O (R03974, EC 3.1.2.27). Catalysed by bile acid-CoA:amino acid N-acyltransferase: 135186006; acyl-CoA thioesterase 8: ACOT8.

[Cholesterol biosynthesis, FPP => cholesterol (module M00101, partly present)]
1) trans,trans-Farnesyl diphosphate <=> Presqualene diphosphate. 2 trans,trans-Farnesyl diphosphate <=> Diphosphate + Presqualene diphosphate (R00702, EC 2.5.1.21). Catalysed by farnesyl-diphosphate farnesyltransferase: FDFT1 (135177042).
2) Presqualene diphosphate <=> Squalene. Presqualene diphosphate + NADPH + H+ <=> Diphosphate + Squalene + NADP+ (R02872, EC 2.5.1.21). Catalysed by farnesyl-diphosphate farnesyltransferase: FDFT1.
3) Squalene <=> (S)-2,3-Epoxysqualene. Squalene + Oxygen + [Reduced NADPH---hemoprotein reductase] <=> (S)-2,3-Epoxysqualene + [Oxidized NADPH---hemoprotein reductase] + H2O (R02874, EC 1.14.14.17). Catalysed by squalene monooxygenase: SQLE (135181258).
4) (S)-2,3-Epoxysqualene <=> Lanosterol (R03199, EC 5.4.99.7). Catalysed by lanosterol synthase: LSS (135184575).
5) Lanosterol <=> 4,4-Dimethyl-5alpha-cholesta-8,14,24-trien-3beta-ol. Lanosterol + 3 [Reduced NADPH---hemoprotein reductase] + 3 Oxygen <=> 4,4-Dimethyl-5alpha-cholesta-8,14,24-trien-3beta-ol + Formate + 3 [Oxidized NADPH---hemoprotein reductase] + 4 H2O (R05640, EC 1.14.14.154). Catalysed by sterol 14alpha-demethylase: 135187887.
6) 4,4-Dimethyl-5alpha-cholesta-8,14,24-trien-3beta-ol <=> 14-Demethyllanosterol. 14-Demethyllanosterol + NADP+ <=> 4,4-Dimethyl-5alpha-cholesta-8,14,24-trien-3beta-ol + NADPH + H+ (R05639, EC 1.3.1.70). Catalysed by Delta14-sterol reductase (lamin-B receptor): LBR (135186665).
7) 14-Demethyllanosterol <=> 4alpha-Methylzymosterol-4-carboxylate. 14-Demethyllanosterol + 6 Ferrocytochrome b5 + 3 Oxygen + 6 H+ <=> 4alpha-Methylzymosterol-4-carboxylate + 6 Ferricytochrome b5 + 4 H2O (R07509, EC 1.14.18.9). Catalysed by methylsterol monooxygenase: MSMO1 (135178169).
8) 4alpha-Methylzymosterol-4-carboxylate <=> 3-Keto-4-methylzymosterol. 4alpha-Methylzymosterol-4-carboxylate + NADP+ <=> 3-Keto-4-methylzymosterol + NADPH + H+ + CO2 (R07494, EC 1.1.1.170). Catalysed by sterol-4alpha-carboxylate 3-dehydrogenase (decarboxylating): NSDHL (135183940).
9) 3-Keto-4-methylzymosterol <=> 4alpha-Methylzymosterol. 3-Keto-4-methylzymosterol + NADPH + H+ <=> 4alpha-Methylzymosterol + NADP+ (R07495, EC 1.1.1.270). Catalysed by 17beta-estradiol 17-dehydrogenase / 3beta-hydroxysteroid 3-dehydrogenase: HSD17B7 (135177348).
10) 4alpha-Methylzymosterol <=> 4alpha-Carboxy-5alpha-cholesta-8,24-dien-3beta-ol. 4alpha-Methylzymosterol + 6 Ferrocytochrome b5 + 3 Oxygen + 6 H+ <=> 4alpha-Carboxy-5alpha-cholesta-8,24-dien-3beta-ol + 6 Ferricytochrome b5 + 4 H2O (R12403, EC 1.14.18.9). Catalysed by methylsterol monooxygenase: MSMO1.
11) 4alpha-Carboxy-5alpha-cholesta-8,24-dien-3beta-ol <=> Zymosterone. 4alpha-Carboxy-5alpha-cholesta-8,24-dien-3beta-ol + NADP+ <=> Zymosterone + NADPH + H+ + CO2 (R12404, EC 1.1.1.170). Catalysed by sterol-4alpha-carboxylate 3-dehydrogenase (decarboxylating): NSDHL.
12) Zymosterone <=> Zymosterol. Zymosterone + NADPH + H+ <=> Zymosterol + NADP+ (R12405, EC 1.1.1.270). Catalysed by 17beta-estradiol 17-dehydrogenase / 3beta-hydroxysteroid 3-dehydrogenase: HSD17B7.
13) Zymosterol <=> 5alpha-Cholest-8-en-3beta-ol. Zymosterol + NADPH + H+ <=> 5alpha-Cholest-8-en-3beta-ol + NADP+ (R07498, EC 1.3.1.72). Catalysed by Delta24-sterol reductase: DHCR24 (135177244).
14) 5alpha-Cholest-8-en-3beta-ol <=> Lathosterol. Reaction R03353.
15) Lathosterol <=> 7-Dehydrocholesterol. Lathosterol + 2 Ferrocytochrome b5 + Oxygen + 2 H+ <=> 7-Dehydrocholesterol + 2 Ferricytochrome b5 + 2 H2O (R07215, EC 1.14.19.20). Catalysed by Delta7-sterol 5-desaturase: SC5D (135191195).
